Ostreococcus_'lucimarinus'_SEED_model (dengxiao01/model_contorl): Cutin, suberine and wax biosynthesis
Organism: Ostreococcus sp. 'lucimarinus'
6 reactions.
The model file names no subsystems; reactions are grouped by the subsystem or pathway that their identifiers have in BiGG, VMH, KEGG or MetaCyc, so a group may be only a fragment of its pathway.

reaction | equation | compartment | EC | gene rule | PMID
Hexadecanoic acid:fatty acid omega-hydroxylase | NADPH + O2 + H+ + Palmitate => H2O + NADP + 16-Hydroxypalmitate | cytosol_0 | 1.14.-.-, 1.14.13.- | unknown gene | -
Hexadecanoic acid:fatty acid omega-hydroxylase | NADPH + O2 + H+ + Palmitate => H2O + NADP + 16-Hydroxypalmitate | endoplasmic_Reticulum_0 | 1.14.-.-, 1.14.13.- | unknown gene | -
cis 9 10 epoxystearate NADPH oxygen oxidoreductase 18 hydroxylating | NADPH + O2 + H+ + 8-(3-octyloxiran-2-yl)octanoate => H2O + NADP + 18,9(10)-HEpSTA(1-) | cytosol_0 | 1.14.-.-, 1.14.13.- | unknown gene | -
cis 9 10 epoxystearate NADPH oxygen oxidoreductase 18 hydroxylating r0 | NADPH + O2 + H+ + 8-(3-octyloxiran-2-yl)octanoate => H2O + NADP + 18,9(10)-HEpSTA(1-) | endoplasmic_Reticulum_0 | 1.14.-.-, 1.14.13.- | unknown gene | -
9,10-dihydroxystearate,NADPH:oxygen oxidoreductase (18-hydroxylating) | NADPH + O2 + H+ + 9,10-Dihydroxystearic acid => H2O + NADP + 9,10,18-Trihydroxystearate | cytosol_0 | 1.14.-.-, 1.14.13.- | unknown gene | -
9,10-dihydroxystearate,NADPH:oxygen oxidoreductase (18-hydroxylating) | NADPH + O2 + H+ + 9,10-Dihydroxystearic acid => H2O + NADP + 9,10,18-Trihydroxystearate | endoplasmic_Reticulum_0 | 1.14.-.-, 1.14.13.- | unknown gene | -